Oxidative Phosphorylation in Legionella fallonii LLAP-10
Subsystem of KBase model GCF_000953135.1, a genome-scale metabolic model of Legionella fallonii LLAP-10. It holds 8 reactions and 17 genes.
The model file names no subsystems; reactions are grouped by the subsystem or pathway that their identifiers have in BiGG, VMH, KEGG or MetaCyc, so a group may be only a fragment of its pathway.

- 2 H+ [cytosol] + H2 [cytosol] + Ubiquinone-8 [cytosol] -> 2 H+ [extracellular space] + Ubiquinol-8 [cytosol]. hydrogenase (ubiquinone-8: 2 protons) (EC 1.18.99.1), encoded by LFA_RS05155 and LFA_RS14550.
- FADH2 + Ubiquinone-8 -> FAD + H+ + Ubiquinol-8 in the cytosol. succinate dehyrdogenase, encoded by (LFA_RS01910 and LFA_RS01915) or LFA_RS01900 or LFA_RS01905.
- NADH + H+ + 2-Demethylmenaquinone 8 -> NAD + 2-Demethylmenaquinol 8 in the cytosol. quinone reductase (EC 1.6.5.2, 1.6.5.3), encoded by LFA_RS13575 and LFA_RS03145.
- NADH [cytosol] + NADP [cytosol] + 2 H+ [extracellular space] <-> NAD [cytosol] + NADPH [cytosol] + 2 H+ [cytosol]. NAD(P) transhydrogenase (EC 1.6.1.1), encoded by LFA_RS04180 and LFA_RS04185 and LFA_RS04175.
- L-Lactate + Ubiquinone-8 -> Pyruvate + Ubiquinol-8 in the cytosol. lactate oxidation (EC 1.1.2.3), encoded by LFA_RS05440 and LFA_RS16685.
- NADH + H+ + Menaquinone 8 -> NAD + Menaquinol 8 in the cytosol. NADH dehydrogenase (menaquinone-8 & 0 protons) (EC 1.6.5.3), encoded by LFA_RS13575 and LFA_RS03145.
- 0.5 O2 [cytosol] + 2 H+ [cytosol] + Menaquinol 8 [cytosol] -> H2O [cytosol] + 2 H+ [extracellular space] + Menaquinone 8 [cytosol]. cytochrome oxidase bd (menaquinol-8: 2 protons), encoded by LFA_RS01605 or (LFA_RS14550 and LFA_RS05155) or LFA_RS01600 or (LFA_RS14555 and LFA_RS05160) or LFA_RS01900.
- L-Lactate + Menaquinone 8 -> Pyruvate + Menaquinol 8 in the cytosol. L-Lactate dehydrogenase (menaquinone) (EC 1.1.2.3), encoded by LFA_RS05440 and LFA_RS16685.

Genes: LFA_RS05155, LFA_RS14550, LFA_RS01910, LFA_RS01915, LFA_RS01900, LFA_RS01905, LFA_RS13575, LFA_RS03145, LFA_RS04180, LFA_RS04185, LFA_RS04175, LFA_RS05440, LFA_RS16685, LFA_RS01605, LFA_RS01600, LFA_RS14555, LFA_RS05160